A KEGG organism pathway
Organism: Rhodococcus sp. DMU1 (Prokaryotes > Bacteria > Actinomycetota > Rhodococcus)
Derived from the reference map by orthology, which does not show that the pathway is active here.
Only part of this genome's gene assignments is listed here.

[Reactions]
Glycerol => sn-Glycerol 3-phosphate. ATP + Glycerol <=> ADP + sn-Glycerol 3-phosphate (R00847, EC 2.7.1.30). Catalysed by glycerol kinase: glpK (HFP48_18035).

This pathway is Glycerolipid metabolism - Rhodococcus sp. DMU1.
KEGG pathway rhdm00561
Class: Metabolism > Lipid metabolism
